One subsystem of AGORA2 Enterococcus faecium UAA951, a genome-scale metabolic model of Enterococcus faecium UAA951, version 2.01: 3 reactions and 2 genes.

1. lacaldehyde reductase (S-propane-1,2-diol forming), EC 1.1.1.77
   H+ + (S)-lactaldehyde + NADH ⇌ (S)-propane-1,2-diol + NAD+  (cytosol)
   Genes: U9I_RS04035
   Rhea 15936; KEGG R02258; MetaNetX MNXR95714

2. tartronate semialdehyde reductase irreversible
   2-Hydroxy-3-oxopropanoate + H+ + NADH → D-glycerate + NAD+  (cytosol)
   Genes: U9I_RS12240

3. tartronate semialdehyde reductase, NADP, EC 1.1.1.60
   2-Hydroxy-3-oxopropanoate + H+ + NADPH ⇌ D-glycerate + NADP+  (cytosol)
   Genes: U9I_RS12240
   MetaNetX MNXR6034

Subsystem: Glyoxylate and dicarboxylate metabolism